One subsystem of 585529.3 (emmamglass/ProbioticsAndWomensHealth), a genome-scale metabolic model of Corynebacterium genitalium ATCC 33030: 4 reactions and 9 genes.
The model file names no subsystems; reactions are grouped by the subsystem or pathway that their identifiers have in BiGG, VMH, KEGG or MetaCyc, so a group may be only a fragment of its pathway.
Identifiers like reh:H16_B0364 are KEGG genes, often of other species, which seem to stand in for this genome's matching genes.

1. ethylnitronate:oxygen 2-oxidoreductase (nitrite-forming), EC 1.13.12.16
   Ethylnitronate + O2 + H+ + FMNH2 ⇌ H2O + FMN + Acetaldehyde + Nitrite  (cytosol)
   Genes: reh:H16_B0364 or cgv:CGLAU_04135 or cdd:CDCE8392_1287

2. ammonia:ferricytochrome-c oxidoreductase, EC 1.7.2.2
   2 H2O + NH3 + 6 Cytochrome c3+ ⇌ 7 H+ + Nitrite + 6 Cytochrome c2+  (cytosol)
   Genes: elu:UM146_20565

3. ATP:carbamate phosphotransferase, EC 2.7.2.2
   Carbamate + ATP ⇌ ADP + Carbamoylphosphate  (cytosol)
   Genes: cuv:CUREI_06570 or haxi:HAALTHF_04080n or cii:CIMIT_06795

4. reduced ferredoxin:dinitrogen oxidoreductase (ATP-hydrolysing), EC 1.18.6.1
   N2 + 16 H2O + 16 ATP + 8 Reducedferredoxin ⇌ 16 ADP + 16 Phosphate + 2 NH3 + 6 H+ + 8 Oxidizedferredoxin + H2  (cytosol)
   Genes: tsy:THSYN_08885 or bid:Bind_0473

Subsystem: Nitrogen metabolism